Glycolysis/gluconeogenesis in Clostridium sp KLE 1755
Subsystem of AGORA2 Clostridium sp KLE 1755, a genome-scale metabolic model of Clostridium sp KLE 1755, version 2.01. It holds 29 reactions and 34 genes.

- H2O + Salicin 6-phosphate -> 2-(Hydroxymethyl)phenol + D-Glucose 6-phosphate in the cytosol. 6-phospho-beta-glucosidase (EC 3.2.1.86), encoded by HMPREF1548_RS14735.
- D-Glucose 6-phosphate <-> beta-D-glucose 6-phosphate in the cytosol. alpha-D-Glucose 6-phosphate ketol-isomerase (EC 5.3.1.9), encoded by HMPREF1548_RS08530.
- beta-D-glucose 6-phosphate <-> D-Fructose 6-phosphate in the cytosol. beta-D-Glucose 6-phosphate ketol-isomerase (EC 5.3.1.9), encoded by HMPREF1548_RS08530.
- ATP + D-Fructose 6-phosphate -> ADP + D-Fructose 1,6-bisphosphate + H+ in the cytosol. Phosphofructokinase (EC 2.7.1.11), encoded by HMPREF1548_RS20305 or HMPREF1548_RS05345 or HMPREF1548_RS25585.
- D-Fructose 1,6-bisphosphate <-> Dihydroxyacetone phosphate + Glyceraldehyde 3-phosphate in the cytosol. Fructose-Bisphosphate Aldolase (EC 4.1.2.13), encoded by (HMPREF1548_RS22960 or HMPREF1548_RS05935 or HMPREF1548_RS04735 or HMPREF1548_RS27570) or HMPREF1548_RS16595.
- Dihydroxyacetone phosphate <-> Glyceraldehyde 3-phosphate in the cytosol. Triose-Phosphate Isomerase (EC 5.3.1.1), encoded by HMPREF1548_RS28165 or HMPREF1548_RS12995.
- Glyceraldehyde 3-phosphate + NAD+ + phosphate <-> 3-Phospho-D-glyceroyl phosphate + H+ + NADH in the cytosol. Glyceraldehyde-3-Phosphate Dehydrogenase (EC 1.2.1.12, 1.2.1.59), encoded by HMPREF1548_RS13005.
- 3-Phospho-D-glyceroyl phosphate + H2O -> 3-Phospho-D-glycerate + H+ + phosphate in the cytosol. Acylphosphatase (EC 3.6.1.7), encoded by HMPREF1548_RS10150.
- 3-Phospho-D-glycerate + ATP <-> 3-Phospho-D-glyceroyl phosphate + ADP in the cytosol. Phosphoglycerate Kinase (EC 2.7.2.3), encoded by HMPREF1548_RS13000.
- D-Glycerate 2-phosphate <-> 3-Phospho-D-glycerate in the cytosol. Phosphoglycerate Mutase (EC 5.4.2.1, 5.4.2.11, 5.4.2.12), encoded by HMPREF1548_RS11560.
- D-Fructose 1,6-bisphosphate + H2O -> D-Fructose 6-phosphate + phosphate in the cytosol. Fructose-Bisphosphatase (EC 3.1.3.11), encoded by HMPREF1548_RS06145.
- D-Glucose 6-phosphate <-> D-Fructose 6-phosphate in the cytosol. Glucose-6-Phosphate Isomerase (EC 5.3.1.9), encoded by HMPREF1548_RS08530.
- H2O + Salicin 6-phosphate -> 2-(Hydroxymethyl)phenol + beta-D-glucose 6-phosphate in the cytosol. Salicin 6 phosphate glucohydrolase (EC 3.2.1.86), encoded by HMPREF1548_RS14735.
- Arbutin 6-phosphate + H2O -> D-Glucose 6-phosphate + Hydroquinone in the cytosol. Arbutin 6-phosphate glucohydrolase (EC 3.2.1.86), encoded by HMPREF1548_RS14735.
- Arbutin 6-phosphate + H2O -> beta-D-glucose 6-phosphate + Hydroquinone in the cytosol. Arbutin 6-phosphate glucohydrolase (EC 3.2.1.86), encoded by HMPREF1548_RS14735.
- Ethanol + NAD+ <-> Acetaldehyde + H+ + NADH in the cytosol. alcohol dehydrogenase (ethanol) (EC 1.1.1.1, 1.1.1.71), encoded by HMPREF1548_RS19630 or HMPREF1548_RS19625 or HMPREF1548_RS20135.
- Acetaldehyde + H2O + NAD+ -> Acetate + 2 H+ + NADH in the cytosol. Aldehyde Dehydrogenase (Acetaldehyde, NAD) (EC 1.2.1.3, 1.2.1.5), encoded by HMPREF1548_RS19370.
- D-Glyceraldehyde + H2O + NAD+ -> D-glycerate + 2 H+ + NADH in the cytosol. aldehyde dehydrogenase D glyceraldehyde NAD, encoded by HMPREF1548_RS19370.
- 6-Phospho-beta-D-glucosyl-(1,4)-D-glucose + H2O -> D-Glucose 6-phosphate + D-glucose in the cytosol. 6-phospho-beta-glucosidase (EC 3.2.1.86), encoded by HMPREF1548_RS14735.
- beta D-glucose <-> D-glucose in the cytosol. aldose 1-epimerase (glucose), reversible (EC 5.1.3.3), encoded by HMPREF1548_RS05325.
- ATP + D-glucose -> ADP + D-Glucose 6-phosphate + H+ in the cytosol. Hexokinase (D-Glucose:ATP) (EC 2.7.1.1, 2.7.1.2), encoded by HMPREF1548_RS04765.
- D-Glycerate 2-phosphate <-> H2O + Phosphoenolpyruvate in the cytosol. Enolase (EC 4.2.1.11), encoded by HMPREF1548_RS11580 or HMPREF1548_RS16130.
- ADP + H+ + Phosphoenolpyruvate -> ATP + Pyruvate in the cytosol. Pyruvate Kinase (EC 2.7.1.40), encoded by HMPREF1548_RS17050.
- ATP + phosphate + Pyruvate -> AMP + H+ + Phosphoenolpyruvate + Diphosphate in the cytosol. Pyruvate,phosphate dikinase. (EC 2.7.9.1), encoded by HMPREF1548_RS16350.
- ATP + D-Fructose 1-phosphate -> ADP + D-Fructose 1,6-bisphosphate + H+ in the cytosol. fructose-1-phosphate kinase (EC 2.7.1.56), encoded by HMPREF1548_RS02155 and unknown gene.
- ATP + D-Glucose 1-phosphate + H+ -> ADP alpha-D-glucoside(2-) + Diphosphate in the cytosol. glucose-1-phosphate adenylyltransferase (EC 2.7.7.27), encoded by (HMPREF1548_RS03660 or HMPREF1548_RS03655 or HMPREF1548_RS20040) and HMPREF1548_RS20045.
- ATP + beta D-glucose -> ADP + beta-D-glucose 6-phosphate + H+ in the cytosol. ATPD-glucose 6-phosphotransferase (EC 2.7.1.1), encoded by HMPREF1548_RS04765.
- dihydrolipoamide + NAD+ -> H+ + lipoamide + NADH in the cytosol. pyruvate dehydrogenase (dihydrolipoamide dehydrogenase) (EC 1.8.1.4), encoded by HMPREF1548_RS04830 or HMPREF1548_RS15345.
- ATP + D-Tagatose 6-phosphate -> ADP + H+ + D-Tagatose 1,6-biphosphate in the cytosol. Phosphofructokinase (EC 2.7.1.11), encoded by (HMPREF1548_RS02155 and unknown gene) or (HMPREF1548_RS20305 or HMPREF1548_RS25585 or HMPREF1548_RS05345).

Genes: HMPREF1548_RS14735, HMPREF1548_RS10150, HMPREF1548_RS19630, HMPREF1548_RS19625, HMPREF1548_RS20135, HMPREF1548_RS19370, HMPREF1548_RS11580, HMPREF1548_RS16130, HMPREF1548_RS22960, HMPREF1548_RS05935, HMPREF1548_RS04735, HMPREF1548_RS27570, HMPREF1548_RS16595, HMPREF1548_RS06145, HMPREF1548_RS02155, HMPREF1548_RS08530, HMPREF1548_RS05325, HMPREF1548_RS13005, HMPREF1548_RS03660, HMPREF1548_RS03655, HMPREF1548_RS20040, HMPREF1548_RS20045, HMPREF1548_RS04765, HMPREF1548_RS04830, HMPREF1548_RS15345, HMPREF1548_RS20305, HMPREF1548_RS05345, HMPREF1548_RS25585, HMPREF1548_RS13000, HMPREF1548_RS11560, HMPREF1548_RS16350, HMPREF1548_RS17050, HMPREF1548_RS28165, HMPREF1548_RS12995